One subsystem of EMBL GEMs Bacteroides stercoris ATCC 43183, a genome-scale metabolic model of Bacteroides stercoris ATCC 43183: 22 reactions and 23 genes.
The model file names no subsystems; reactions are grouped by the subsystem or pathway that their identifiers have in BiGG, VMH, KEGG or MetaCyc, so a group may be only a fragment of its pathway.

1. Adenylosuccinate synthase, EC 6.3.4.4
   L-Aspartate + GTP + IMP => N6-(1,2-Dicarboxyethyl)-AMP + GDP + 2 H+ + Phosphate  (cytosol)
   Genes: BACSTE_RS06555

2. Adenylsuccinate lyase, EC 4.3.2.2
   N6-(1,2-Dicarboxyethyl)-AMP <=> AMP + Fumarate  (cytosol)
   Genes: purB

3. Adenylosuccinate lyase, EC 4.3.2.2
   (S)-2-[5-Amino-1-(5-phospho-D-ribosyl)imidazole-4-carboxamido]succinate <=> 5-Amino-1-(5-Phospho-D-ribosyl)imidazole-4-carboxamide + Fumarate  (cytosol)
   Genes: purB

4. Phosphoribosylaminoimidazolecarboxamide formyltransferase, EC 2.1.2.3
   10-Formyltetrahydrofolate + 5-Amino-1-(5-Phospho-D-ribosyl)imidazole-4-carboxamide <=> 5-Formamido-1-(5-phospho-D-ribosyl)imidazole-4-carboxamide + 5,6,7,8-Tetrahydrofolate  (cytosol)
   Genes: purH

5. IMP cyclohydrolase, EC 3.5.4.10
   H2O + IMP <=> 5-Formamido-1-(5-phospho-D-ribosyl)imidazole-4-carboxamide  (cytosol)
   Genes: purH

6. Phosphoribosylglycinamide formyltransferase, EC 2.1.2.2
   10-Formyltetrahydrofolate + N1-(5-Phospho-D-ribosyl)glycinamide <=> N2-Formyl-N1-(5-phospho-D-ribosyl)glycinamide + H+ + 5,6,7,8-Tetrahydrofolate  (cytosol)
   Genes: purN or purT

7. Phosphoribosylformylglycinamidine synthase, EC 6.3.5.3
   ATP + N2-Formyl-N1-(5-phospho-D-ribosyl)glycinamide + L-Glutamine + H2O => ADP + 2-(Formamido)-N1-(5-phospho-D-ribosyl)acetamidine + L-Glutamate + H+ + Phosphate  (cytosol)
   Genes: purL

8. Phosphoribosylaminoimidazole synthase, EC 6.3.3.1
   ATP + 2-(Formamido)-N1-(5-phospho-D-ribosyl)acetamidine => ADP + 5-amino-1-(5-phospho-D-ribosyl)imidazole + 2 H+ + Phosphate  (cytosol)
   Genes: BACSTE_RS15755

9. Aspartate carbamoyltransferase, EC 2.1.3.2
   L-Aspartate + Carbamoyl phosphate => N-Carbamoyl-L-aspartate + H+ + Phosphate  (cytosol)
   Genes: pyrB or carB or (pyrI and pyrB)

10. Dihydroorotase, EC 3.5.2.3
   (S)-Dihydroorotate + H2O <=> N-Carbamoyl-L-aspartate + H+  (cytosol)
   Genes: BACSTE_RS07740 or carB

11. CTP synthase (glutamine), EC 6.3.4.2
   ATP + L-Glutamine + H2O + UTP => ADP + CTP + L-Glutamate + 2 H+ + Phosphate  (cytosol)
   Genes: pyrG

12. Dihydroorotic acid (menaquinone-8)
   (S)-Dihydroorotate + Menaquinone 8 => Menaquinol 8 + Orotate  (cytosol)
   Genes: BACSTE_RS06295 and BACSTE_RS06300

13. Orotate phosphoribosyltransferase, EC 2.4.2.10
   Orotidine 5'-phosphate + Diphosphate <=> Orotate + 5-Phospho-alpha-D-ribose 1-diphosphate  (cytosol)
   Genes: pyrE

14. Glutamine phosphoribosyldiphosphate amidotransferase, EC 2.4.2.14
   L-Glutamine + H2O + 5-Phospho-alpha-D-ribose 1-diphosphate => L-Glutamate + Diphosphate + 5-Phospho-beta-D-ribosylamine  (cytosol)
   Genes: BACSTE_RS01105 or BACSTE_RS12445

15. Phosphoribosylglycinamide synthase, EC 6.3.4.13
   ATP + Glycine + 5-Phospho-beta-D-ribosylamine <=> ADP + N1-(5-Phospho-D-ribosyl)glycinamide + H+ + Phosphate  (cytosol)
   Genes: purD

16. GAR transformylase-T, EC 2.1.2.-
   ATP + Formate + N1-(5-Phospho-D-ribosyl)glycinamide => ADP + N2-Formyl-N1-(5-phospho-D-ribosyl)glycinamide + H+ + Phosphate  (cytosol)
   Genes: purT

17. IMP dehydrogenase, EC 1.1.1.205
   H2O + IMP + NAD+ => H+ + NADH + Xanthosine 5'-phosphate  (cytosol)
   Genes: guaB

18. GMP synthase, EC 6.3.5.2
   ATP + Ammonium + Xanthosine 5'-phosphate => AMP + GMP + 2 H+ + Diphosphate  (cytosol)
   Genes: guaA

19. Guanylate kinase  GMPdATP, EC 2.7.4.8
   DATP + GMP <=> DADP + GDP  (cytosol)
   Genes: gmk

20. GMP synthase, EC 6.3.5.2
   ATP + L-Glutamine + H2O + Xanthosine 5'-phosphate => AMP + L-Glutamate + GMP + 2 H+ + Diphosphate  (cytosol)
   Genes: guaA

21. Orotidine-5'-phosphate decarboxylase, EC 4.1.1.23
   H+ + Orotidine 5'-phosphate => CO2 + UMP  (cytosol)
   Genes: pyrF

22. Phosphoribosylaminoimidazolesuccinocarboxamide synthase, EC 6.3.2.6
   5-amino-1-(5-phospho-D-ribosyl)imidazole-4-carboxylate + L-Aspartate + ATP => (S)-2-[5-Amino-1-(5-phospho-D-ribosyl)imidazole-4-carboxamido]succinate + ADP + H+ + Phosphate  (cytosol)
   Genes: BACSTE_RS15725

Subsystem: Purine and Pyrimidine Biosynthesis